Generated from BioCyc Pathway/Genome Database (AgileBioFoundry/synelcyc): 1,2-dichloroethane degradation
Organism: an organism or community that the file does not name
4 reactions and 1 gene.

reaction | equation | compartment | EC | gene rule | PMID
DHLAXANAU-RXN: 1,2-Dichloroethane halidohydrolase | 1,2-dichloroethane + H2O -> 2-chloroethanol + chloride + H+ | CCO-CYTOSOL | 3.8.1.5 | SYNPCC7942_0901 | -
MOXXANAU-RXN | 2-chloroethanol + an oxidized electron acceptor -> chloroacetaldehyde + a reduced electron acceptor | CCO-CYTOSOL | 1.1.99.- | - | -
ALDXANAU-RXN: Chloroacetaldehyde:NAD+ oxidoreductase | chloroacetaldehyde + H2O + NAD+ -> 2 H+ + chloroacetate + NADH | CCO-CYTOSOL | 1.2.1.- | - | -
DHLBXANAU-RXN: Chloroacetic acid halidohydrolase | chloroacetate + H2O -> H+ + glycolate + chloride | CCO-CYTOSOL | 3.8.1.3 | - | -